AGORA2 Escherichia coli 4 0522: Methane metabolism
Organism: Escherichia coli 4 0522
5 reactions and 7 genes.

1. 6-phospho-3-hexuloisomerase (6P3HXI), EC 5.3.1.27
   D-arabino-6-Phospho-hex-3-ulose ⇌ D-Fructose 6-phosphate  (cytosol)
   Genes: WP_001149576.1 or EC40522_RS00295
   MetaNetX MNXR85335

2. alpha,beta-Dihydroxyethyl-TPP:formaldehyde glycolaldehydetransferase (FALDGAT)
   alpha,beta-Dihydroxyethyl-ThDP + formaldehyde ⇌ glycerone + proton + Thiamine diphosphate  (cytosol)
   Genes: WP_000006806.1

3. D-Xylulose-5-phosphate:formaldehyde glycolaldehydetransferase (X5PGAT)
   formaldehyde + D-xylulose 5-phosphate(2-) ⇌ glycerone + Glyceraldehyde 3-phosphate  (cytosol)
   Genes: WP_000006806.1

4. formaldehyde dehydrogenase (FALDH2), EC 1.1.1, 1.1.1.284
   hydroxymethylglutathione + Nicotinamide adenine dinucleotide ⇌ S-formylglutathionate(1-) + proton + Nicotinamide adenine dinucleotide - reduced  (cytosol)
   Genes: EC40522_RS33035 or WP_000842102.1 or EC40522_RS23530
   MetaNetX MNXR2062

5. S-(hydroxymethyl)glutathione:NADP+ oxidoreductase (SHMGTyOX), EC 1.1.1.284
   S-(hydroxymethyl)glutathione(1-) + Nicotinamide adenine dinucleotide phosphate ⇌ S-formylglutathionate(1-) + proton + Nicotinamide adenine dinucleotide phosphate - reduced  (cytosol)
   Genes: WP_000646150.1 or (WP_000842102.1 or EC40522_RS33035 or EC40522_RS23530)
   MetaNetX MNXR8605

Genes: WP_001149576.1, EC40522_RS00295, WP_000006806.1, EC40522_RS33035, WP_000842102.1, EC40522_RS23530, WP_000646150.1